One subsystem of 486698.10 (emmamglass/ProbioticsAndWomensHealth), a genome-scale metabolic model of Mycobacterium riyadhense: 31 reactions and 97 genes.
The model file names no subsystems; reactions are grouped by the subsystem or pathway that their identifiers have in BiGG, VMH, KEGG or MetaCyc, so a group may be only a fragment of its pathway.
Identifiers like mkn:MKAN_03140 are KEGG genes, often of other species, which seem to stand in for this genome's matching genes.

1. 3-(3-Hydroxyphenyl)Propanoate,Nadh:Oxygen Oxidoreductase (2-Hydroxylating), EC 1.14.13.127
   Dihydro-3-coumaric acid + NADH + O2 + H+ -> 2,3-Dihydroxyphenylpropanoate + H2O + NAD  (cytosol)
   Genes: mkn:MKAN_03140 or noa:BKM31_20715 or mshg:MSG_04315 or mnv:MNVI_29820 or bgl:bglu_1g08560 or bpl:BURPS1106A_2966 or arh:AHiyo8_50010 or roo:G5S37_12710 or lyj:FKV23_10560

2. 2,3-dihydroxypheylpropionate 1,2-dioxygenase, EC 1.13.11.16
   O2 + 2,3-Dihydroxyphenylpropanoate -> 2-Hydroxy-6-oxonona-2,4-diene-1,9-dioate + H+  (cytosol)
   Genes: mkn:MKAN_10215

3. 2-Hydroxy-6-Oxonona-2,4-Diene-1,9-Dioate Succinylhydrolase, EC 3.7.1.-, 3.7.1.14
   2-Hydroxy-6-oxonona-2,4-diene-1,9-dioate + H2O -> Succinate + H+ + Oxopent-4-enoate  (cytosol)
   Genes: mpa:MAP_0693 or mkn:MKAN_09895 or niw:Nisw_08475

4. 2-oxopent-4-enoate hydratase, EC 4.2.1.80
   Oxopent-4-enoate + H2O <-> 4-Hydroxy-2-oxovalerate  (cytosol)
   Genes: mtu:Rv3536c

5. 4-Hydroxy-2-Oxopentanoate Pyruvate-Lyase (Acetaldehyde-Forming), EC 4.1.3.39
   Pyruvate + Acetaldehyde <-> 4-Hydroxy-2-oxovalerate  (cytosol)
   Genes: mkn:MKAN_11835 or mcx:BN42_50147

6. (2E)-3-(3-Hydroxyphenyl)Prop-2-Enoate,Nadh:Oxygen Oxidoreductase (2-Hydroxylating), EC 1.14.13.127
   3-Coumaric acid + NADH + O2 + H+ -> 2,3-dihydroxicinnamic acid + H2O + NAD  (cytosol)
   Genes: mkn:MKAN_03140 or noa:BKM31_20715 or mshg:MSG_04315 or mnv:MNVI_29820 or bgl:bglu_1g08560 or bpl:BURPS1106A_2966 or arh:AHiyo8_50010 or roo:G5S37_12710 or lyj:FKV23_10560

7. 2,3-dihydroxycinnamate 1,2-dioxygenase, EC 1.13.11.16
   O2 + 2,3-dihydroxicinnamic acid -> 2-Hydroxy-6-ketononatrienedioate + H+  (cytosol)
   Genes: mkn:MKAN_10215

8. 2-hydroxy-6-ketononotrienedioate hydrolase, EC 3.7.1.-, 3.7.1.14
   H2O + 2-Hydroxy-6-ketononatrienedioate -> H+ + Fumarate + Oxopent-4-enoate  (cytosol)
   Genes: mpa:MAP_0693 or mkn:MKAN_09895 or niw:Nisw_08475

9. 3-Hydroxyadipyl-Coa Dehydrogenase, EC 1.1.1.157, 1.1.1.35
   (3S)-3-Hydroxyadipyl-CoA + NAD <-> 3-Oxoadipyl-CoA + NADH + H+  (cytosol)
   Genes: mtu:Rv1715 or mkn:MKAN_09625 or mfj:MFLOJ_27850

10. Succinyl-CoA:acetyl-CoA C-acyltransferase, EC 2.3.1.-, 2.3.1.16, 2.3.1.174
   Acetyl-CoA + Succinyl-CoA <-> 3-Oxoadipyl-CoA + CoA  (cytosol)
   Genes: mchi:AN480_04775 or mkn:MKAN_09965 or mchi:AN480_21285 or mce:MCAN_28181 or mpa:MAP_2646c

11. N-Benzoylglycine amidohydrolase, EC 3.5.1.32
   Hippurate + H2O <-> Glycine + Benzoate  (cytosol)
   Genes: reh:H16_B0605

12. 2,3-Dehydroadipyl-Coa Hydratase, EC 4.2.1.17
   (3S)-3-Hydroxyadipyl-CoA <-> 5-Carboxy-2-pentenoyl-CoA + H2O  (cytosol)
   Genes: mkn:MKAN_08900 or mul:MUL_0236 or stri:C7M71_000520 or mcht:MCHIJ_42380 or mfj:MFLOJ_05350 or mchi:AN480_04935 or mnv:MNVI_45510 or mpa:MAP_1486c or mav:MAV_3307 or mkn:MKAN_09625 or mkn:MKAN_13465 or myo:OEM_14500 or sdf:ACG33_12435 or mce:MCAN_35611 or mmae:MMARE11_47820 or mchi:AN480_14590 or mhad:B586_19745 or mhad:B586_08640 or mkn:MKAN_08170 or myo:OEM_37940 or mcv:BN43_40521 or mkn:MKAN_07455 or halc:EY643_06990 or mfj:MFLOJ_41210 or mkn:MKAN_10305 or mcz:BN45_51058 or mce:MCAN_19521 or mkn:MKAN_19490 or mkn:MKAN_16625 or mcx:BN42_90296 or mkn:MKAN_08175 or mfj:MFLOJ_30940 or dex:HWD60_13890 or mcx:BN42_20374 or mkn:MKAN_19500

13. 3-oxo-5,6-dehydrosuberyl-CoA thiolase, EC 2.3.1.16
   (5Z)-7-carboxy-3-oxohept-5-enoyl-CoA + CoA <-> Acetyl-CoA + 5-Carboxy-2-pentenoyl-CoA  (cytosol)
   Genes: nfa:NFA_41970 or mfj:MFLOJ_50700 or ros:CTJ15_16085 or aoi:AORI_2881 or aalg:AREALGSMS7_02917

14. Acetaldehyde Dehydrogenase (Acetylating), EC 1.2.1.10
   NAD + CoA + Acetaldehyde <-> NADH + Acetyl-CoA + H+  (cytosol)
   Genes: mnv:MNVI_12170

15. Phenylalanine Transaminase, EC 2.6.1.1, 2.6.1.5, 2.6.1.57
   Phenylpyruvate + L-Glutamate <-> L-Phenylalanine + 2-Oxoglutarate  (cytosol)
   Genes: mti:MRGA423_23770 or mid:MIP_03104 or mhad:B586_18525 or dmr:Deima_3079 or mhad:B586_12790 or pmut:DPM13_18890

16. L-Phenylalanine:Oxygen Oxidoreductase (Decarboxylating), EC 1.11.1.21, 1.11.1.7, 1.13.12.9
   O2 + L-Phenylalanine -> H2O + CO2 + 2-Phenylacetamide  (cytosol)
   Genes: mkn:MKAN_01265

17. 2-phenylacetamide amidohydrolase, EC 3.5.1.4
   2-Phenylacetamide + H2O + H+ <-> PACT + NH3  (cytosol)
   Genes: mnv:MNVI_08360 or lagg:B0E33_10030 or mcx:BN42_40883 or mshg:MSG_04336 or mkn:MKAN_06715 or mtu:Rv2363

18. Phenylacetate-Coa Ligase, EC 6.2.1.30
   ATP + CoA + PACT -> PPi + AMP + 2 H+ + Phenylacetyl-CoA  (cytosol)
   Genes: dwd:DSCW_47150 or sacg:FDZ84_16340

19. R09840, EC 3.1.2.-
   Phenylacetyl-CoA + H2O -> 2-phenylacetate + CoA + H+  (cytosol)
   Genes: mye:AB431_00465

20. Phenylacetyl-Coa:Oxygen Oxidoreductase (1,2-Epoxidizing), EC 1.14.13.149
   NADPH + O2 + H+ + Phenylacetyl-CoA -> 2-(1,2-Epoxy-1,2-dihydrophenyl)acetyl-CoA + H2O + NADP  (cytosol)
   Genes: npn:JI59_20045 or siw:GH266_22775 or kqi:F1D05_35305 or ccro:CMC5_083220

21. phenylacetyl-CoA:quinone oxidoreductase, EC 1.17.5.1
   H2O + 2 Chinone + Phenylacetyl-CoA <-> Phenylglyoxylyl-CoA + 2 Quinol  (cytosol)
   Genes: azd:CDA09_15515

22. phenylglyoxylyl-CoA hydrolase, EC 3.1.2.25
   H2O + Phenylglyoxylyl-CoA -> Benzoylformate + CoA + H+  (cytosol)
   Genes: azd:CDA09_15515

23. L-Phenylalanine Ammonia-Lyase (Trans-Cinnamate-Forming), EC 4.3.1.24, 4.3.1.25, 4.3.1.5
   L-Phenylalanine -> (E)-Cinnamate + NH3  (cytosol)

24. Phenylpropanoate:NAD+ delta2-oxidoreductase, EC 1.3.1.31
   (E)-Cinnamate + NADH + H+ <-> Phenylpropanoate + NAD  (cytosol)
   Genes: doe:DENOEST_0777 or nth:Nther_1849

25. 3-phenylpropanoate,NADH:oxygen oxidoreductase (2,3-hydroxylating), EC 1.14.12.19
   NADH + O2 + H+ + Phenylpropanoate -> cis-3-(3-carboxyethyl)-3,5-cyclohexadiene-1,2-diol + NAD  (cytosol)
   Genes: sphr:BSY17_3468 or myo:OEM_25310 or mkn:MKAN_19550

26. 3-(Cis-5,6-Dihydroxycyclohexa-1,3-Dien-1-Yl)Propanoate:Nad+ Oxidoreductase, EC 1.3.1.87
   cis-3-(3-carboxyethyl)-3,5-cyclohexadiene-1,2-diol + NAD -> NADH + H+ + 2,3-Dihydroxyphenylpropanoate  (cytosol)
   Genes: mpa:MAP_2736

27. trans-Cinnamate,NADH:oxygen oxidoreductase (2,3-hydroxylating), EC 1.14.12.19
   NADH + O2 + H+ + (E)-Cinnamate -> cis-3-(3-Carboxyethenyl)-3,5-cyclohexadiene-1,2-diol + NAD  (cytosol)
   Genes: sphr:BSY17_3468 or myo:OEM_25310 or mkn:MKAN_19550

28. (2E)-3-(Cis-5,6-Dihydroxycyclohexa-1,3-Dien-1-Yl)Prop-2-Enoate:Nad+ Oxidoreductase, EC 1.3.1.87
   cis-3-(3-Carboxyethenyl)-3,5-cyclohexadiene-1,2-diol + NAD -> 2,3-dihydroxicinnamic acid + NADH + H+  (cytosol)
   Genes: mpa:MAP_2736

29. Aminephen-Rxn.P, EC 1.4.3.21, 1.4.3.4, 1.4.3.6
   Phenethylamine + H2O + O2 -> alpha-Tolualdehyde + NH3 + H2O2  (cytosol)
   Genes: mhad:B586_07225 or mcx:BN42_41214 or mmc:Mmcs_1556

30. Caffeoyl-CoA O-methyltransferase, EC 2.1.1.104
   Caffeoyl-CoA + S-Adenosyl-L-methionine <-> Feruloyl-CoA + S-Adenosyl-homocysteine + H+  (cytosol)
   Genes: tco:Theco_1395 or opr:Ocepr_0065

31. 2-(1,2-Epoxy-1,2-Dihydrophenyl)Acetyl-Coa Isomerase, EC 5.3.3.18
   2-Oxepin-2(3H)-ylideneacetyl-CoA -> 2-(1,2-Epoxy-1,2-dihydrophenyl)acetyl-CoA  (cytosol)
   Genes: nfa:NFA_41970 or mfj:MFLOJ_50700 or ros:CTJ15_16085 or aoi:AORI_2881 or aalg:AREALGSMS7_02917

Genes: mkn:MKAN_03140, noa:BKM31_20715, mshg:MSG_04315, mnv:MNVI_29820, bgl:bglu_1g08560, bpl:BURPS1106A_2966, arh:AHiyo8_50010, roo:G5S37_12710, lyj:FKV23_10560, mtu:Rv1715, mkn:MKAN_09625, mfj:MFLOJ_27850, reh:H16_B0605, mkn:MKAN_11835, mcx:BN42_50147, mnv:MNVI_08360, lagg:B0E33_10030, mcx:BN42_40883, mshg:MSG_04336, mkn:MKAN_06715, mtu:Rv2363, mkn:MKAN_08900, mul:MUL_0236, stri:C7M71_000520, mcht:MCHIJ_42380, mfj:MFLOJ_05350, mchi:AN480_04935, mnv:MNVI_45510, mpa:MAP_1486c, mav:MAV_3307, mkn:MKAN_13465, myo:OEM_14500, sdf:ACG33_12435, mce:MCAN_35611, mmae:MMARE11_47820, mchi:AN480_14590, mhad:B586_19745, mhad:B586_08640, mkn:MKAN_08170, myo:OEM_37940, mcv:BN43_40521, mkn:MKAN_07455, halc:EY643_06990, mfj:MFLOJ_41210, mkn:MKAN_10305, mcz:BN45_51058, mce:MCAN_19521, mkn:MKAN_19490, mkn:MKAN_16625, mcx:BN42_90296, mkn:MKAN_08175, mfj:MFLOJ_30940, dex:HWD60_13890, mcx:BN42_20374, mkn:MKAN_19500, mye:AB431_00465, mti:MRGA423_23770, mid:MIP_03104, mhad:B586_18525, dmr:Deima_3079, mhad:B586_12790, pmut:DPM13_18890, mhad:B586_07225, mcx:BN42_41214, mmc:Mmcs_1556, mtu:Rv3536c, dwd:DSCW_47150, sacg:FDZ84_16340, doe:DENOEST_0777, nth:Nther_1849, mchi:AN480_04775, mkn:MKAN_09965, mchi:AN480_21285, mce:MCAN_28181, mpa:MAP_2646c, mkn:MKAN_10215, tco:Theco_1395, opr:Ocepr_0065, mpa:MAP_2736, npn:JI59_20045, siw:GH266_22775, kqi:F1D05_35305, ccro:CMC5_083220, mpa:MAP_0693, mkn:MKAN_09895, niw:Nisw_08475, nfa:NFA_41970, mfj:MFLOJ_50700, ros:CTJ15_16085, aoi:AORI_2881, aalg:AREALGSMS7_02917, sphr:BSY17_3468, myo:OEM_25310, mkn:MKAN_19550, azd:CDA09_15515, mnv:MNVI_12170, mkn:MKAN_01265

Subsystem: Phenylalanine metabolism